AGORA2 Streptococcus pneumoniae GA54354: Terpenoid backbone biosynthesis
Organism: Streptococcus pneumoniae GA54354
9 reactions and 1 gene.

reaction | equation | compartment | EC | gene rule | PMID
DXPS: 1-deoxy-D-xylulose 5-phosphate synthase | Glyceraldehyde 3-phosphate + proton + Pyruvate → Carbon dioxide + 1-deoxy-D-xylulose 5-phosphate | cytosol | 4.1.3.37 | - | -
DXPRIi: 1-deoxy-D-xylulose reductoisomerase | 1-deoxy-D-xylulose 5-phosphate + proton + Nicotinamide adenine dinucleotide phosphate - reduced → 2-C-methyl-D-erythritol 4-phosphate + Nicotinamide adenine dinucleotide phosphate | cytosol | 1.1.1.267 | - | -
MEPCT: 2-C-methyl-D-erythritol 4-phosphate cytidylyltransferase | 2-C-methyl-D-erythritol 4-phosphate + CTP + proton → 4-(cytidine 5-diphospho)-2-C-methyl-D-erythritol + Diphosphate | cytosol | 2.7.7.60 | CN62_RS09080 | -
CDPMEK: 4-(cytidine 5-diphospho)-2-C-methyl-D-erythritol kinase | 4-(cytidine 5-diphospho)-2-C-methyl-D-erythritol + ATP → 2-phospho-4-(cytidine 5-diphospho)-2-C-methyl-D-erythritol + ADP + proton | cytosol | 2.7.1.148 | - | -
MECDPS: 2-C-methyl-D-erythritol 2,4-cyclodiphosphate synthase | 2-phospho-4-(cytidine 5-diphospho)-2-C-methyl-D-erythritol → 2-C-methyl-D-erythritol 2,4-cyclodiphosphate + CMP | cytosol | 4.6.1.12 | - | -
MECDPDH2: 2C-methyl-D-erythritol 2,4 cyclodiphosphate dehydratase | 2-C-methyl-D-erythritol 2,4-cyclodiphosphate + Nicotinamide adenine dinucleotide - reduced → 1-hydroxy-2-methyl-2-(E)-butenyl 4-diphosphate + Water + Nicotinamide adenine dinucleotide | cytosol | 1.17.7.1 | - | -
DMPPS: 1-hydroxy-2-methyl-2-(E)-butenyl 4-diphosphate reductase (dmpp) | 1-hydroxy-2-methyl-2-(E)-butenyl 4-diphosphate + proton + Nicotinamide adenine dinucleotide - reduced → Dimethylallyl diphosphate + Water + Nicotinamide adenine dinucleotide | cytosol | 1.17.1.2 | - | -
PREN: prenyl transferase | Farnesyl diphosphate + 4 Isopentenyl diphosphate → all-trans-Heptaprenyl diphosphate + 4 Diphosphate | cytosol | 2.5.1.30 | - | -
HETT: all-trans-Heptaprenyltransferase | all-trans-Heptaprenyl diphosphate + Isopentenyl diphosphate → all-trans-Octaprenyl diphosphate + Diphosphate | cytosol | 2.5.1.90 | - | -